E. coli pgi16h (JBEI/jqmm): genome-scale metabolic model of Escherichia coli str. K-12 substr. MG1655
File EciJR904pgi16hAtpPartial.xml in the GitHub repository JBEI/jqmm.

The model has 1077 reactions, 906 metabolites and 904 genes. Metabolites by compartment: cytosol 620, boundary 143, extracellular space 143.

Subsystems (reactions, genes):
- Transport  Extracellular: 164, 179
- Exchange and demand reactions: 141, 0
- Cofactor and Prosthetic Group Biosynthesis: 135, 115
- Alternate Carbon Metabolism: 130, 128
- Nucleotide Salvage Pathway: 86, 37
- Cell Envelope Biosynthesis: 80, 64
- Arginine and Proline Metabolism: 43, 34
- Oxidative Phosphorylation: 38, 77
- Membrane Lipid Metabolism: 25, 27
- Purine and Pyrimidine Biosynthesis: 24, 22
- Putative Transporters: 20, 20
- Tyrosine  Tryptophan  and Phenylalanine Metabolism: 20, 22
- GlycolysisGluconeogenesis: 18, 29
- Valine  Leucine  and Isoleucine Metabolism: 15, 18
- Threonine and Lysine Metabolism: 14, 16
- Citric Acid Cycle: 13, 25
- Pentose Phosphate Pathway: 12, 12
- Alanine and Aspartate Metabolism: 10, 11
- Histidine Metabolism: 10, 9
- Unassigned: 9, 11
- Methionine Metabolism: 9, 9
- Cysteine Metabolism: 8, 10
- Glycine and Serine Metabolism: 8, 11
- Pyruvate Metabolism: 7, 21
- Anaplerotic reactions: 7, 8
- Folate Metabolism: 6, 8
- Glutamate metabolism: 5, 11
- Glyoxylate Metabolism: 5, 7
- Nitrogen Metabolism: 4, 4
- Putative: 3, 5
- OUT: 3, 0
- Methylglyoxal Metabolism: 3, 3
- Reactions with no subsystem: 2, 1

Biomass reaction BiomassEcoli: 0.05 5 Methyltetrahydrofolate + 5e-05 Acetyl CoA + 0.488 L Alanine + 0.001 AMP + 0.281 L Arginine + 0.229 L Asparagine + 0.229 L Aspartate + 45.7318 ATP + 0.000129 Cardiolipin Ecoli + 6e-06 Coenzyme A + 0.126 CTP + 0.087 L Cysteine + 0.0247 dATP + 0.0254 dCTP + 0.0254 dGTP + 0.0247 dTTP + 1e-05 Flavin adenine dinucleotide oxidized + 0.25 L Glutamine + 0.25 L Glutamate + 0.582 Glycine + 0.154 glycogen + 0.203 GTP + 45.5608 H2O + 0.09 L Histidine + 0.276 L Isoleucine + 0.428 L Leucine + 0.0084 lipopolysaccharide Ecoli + 0.326 L Lysine + 0.146 L Methionine + 0.00215 Nicotinamide adenine dinucleotide + 5e-05 Nicotinamide adenine dinucleotide reduced + 0.00013 Nicotinamide adenine dinucleotide phosphate + 0.0004 Nicotinamide adenine dinucleotide phosphate reduced + 0.001935 Phosphatidylethanolamine ecoli + 0.0276 Peptidoglycan subunit of Escherichia coli + 0.000464 Phosphatidylglycerol Ecoli + 0.176 L Phenylalanine + 0.21 L Proline + 5.2e-05 phosphatidylserine Ecoli + 0.035 Putrescine + 0.205 L Serine + 0.007 Spermidine + 3e-06 Succinyl CoA + 0.241 L Threonine + 0.054 L Tryptophan + 0.131 L Tyrosine + 0.003 UDPglucose + 0.136 UTP + 0.402 L Valine => 45.5608 ADP + 45.5603 H + 45.5628 Phosphate + 0.7302 Diphosphate